Genome-scale model of Yarrowia lipolytica (edkerk/YarrowiaLipolytica-GEM): Glycosylphosphatidylinositol (GPI)-anchor biosynthesis
Organism: an organism or community that the file does not name
7 reactions.

1. GPI-anchor assembly, step 2 (518), EC 3.5.1.89
   H2O + 6-(N-acetyl-alpha-D-glucosaminyl)-1-phosphatidyl-1D-myo-inositol ⇌ H+ + 6-(alpha-D-glucosaminyl)-1-phosphatidyl-1D-myo-inositol + acetate  (endoplasmic reticulum)

2. acylation of GPI inositol at 2 position, GPI-anchor assembly, step 3 (137)
   6-(alpha-D-glucosaminyl)-1-phosphatidyl-1D-myo-inositol + palmitoyl-CoA ⇌ 6-(alpha-D-glucosaminyl)-O-acyl-1-phosphatidyl-1D-myo-inositol + CoA  (endoplasmic reticulum)

3. GPI-anchor assembly, step 5 (519)
   6-(alpha-D-glucosaminyl)-O-acyl-1-phosphatidyl-1D-myo-inositol + dolichyl D-mannosyl phosphate ⇌ dolichyl phosphate + 6-O-[alpha-D-mannosyl-(1-4)-alpha-D-glucosaminyl]-O-acyl-1-phosphatidyl-1D-myo-inositol  (endoplasmic reticulum)

4. GPI-anchor assembly, step 7 (521)
   dolichyl D-mannosyl phosphate + 6-O-{2-O-[(2-aminoethyl)phosphoryl]-alpha-D-mannosyl-(1-4)-alpha-D-glucosaminyl}-O-acyl-1-phosphatidyl-1D-myo-inositol ⇌ dolichyl phosphate + 6-O-{alpha-D-mannosyl-(1-6)-2-O-[(2-aminoethyl)phosphoryl]-alpha-D-mannosyl-(1-4)-alpha-D-glucosaminyl}-O-acyl-1-phosphatidyl-1D-myo-inositol  (endoplasmic reticulum)

5. GPI-anchor assembly, step 8 (522)
   dolichyl D-mannosyl phosphate + 6-O-{alpha-D-mannosyl-(1-6)-2-O-[(2-aminoethyl)phosphoryl]-alpha-D-mannosyl-(1-4)-alpha-D-glucosaminyl}-O-acyl-1-phosphatidyl-1D-myo-inositol ⇌ 6-O-{alpha-D-mannosyl-(1-2)-alpha-D-mannosyl-(1-6)-2-O-[(2-aminoethyl)phosphoryl]-alpha-D-mannosyl-(1-4)-alpha-D-glucosaminyl}-O-acyl-1-phosphatidyl-1D-myo-inositol  (endoplasmic reticulum)

6. GPI-anchor assembly, step 9 (523)
   phosphatidylethanolamine + 6-O-{alpha-D-mannosyl-(1-2)-alpha-D-mannosyl-(1-6)-2-O-[(2-aminoethyl)phosphoryl]-alpha-D-mannosyl-(1-4)-alpha-D-glucosaminyl}-O-acyl-1-phosphatidyl-1D-myo-inositol ⇌ 6-[6-(2-aminoethylphosphoryl)-alpha-mannosyl-(1-6)-2-(2-aminoethylphosphoryl)-alpha-mannosyl-(1-6)-alpha-2-(2-aminoethylphosphoryl)mannosyl-(1-4)-alpha-glucosaminyl]-O-acyl-1-phosphatidyl-1D-myo-inositol + diglyceride  (endoplasmic reticulum)

7. GPI-anchor assembly, step 6 (520)
   6-O-[alpha-D-mannosyl-(1-4)-alpha-D-glucosaminyl]-O-acyl-1-phosphatidyl-1D-myo-inositol + phosphatidylethanolamine ⇌ 6-O-{2-O-[(2-aminoethyl)phosphoryl]-alpha-D-mannosyl-(1-4)-alpha-D-glucosaminyl}-O-acyl-1-phosphatidyl-1D-myo-inositol  (endoplasmic reticulum)